One subsystem of C_symbiosum (DriesClose/Validation-PaRMMoSaHN), a genome-scale metabolic model of an organism or community that the file does not name: 15 reactions and 6 genes.

1. chitobiose N-acetylglucosaminohydrolase, EC 3.2.1.52, 3.2.1.29, 3.2.1.30
   H2O + Chitobiose → 2 N-Acetyl-D-glucosamine  (cytosol)
   Genes: NOEMGP_09790

2. UTP:N-acetyl-alpha-D-glucosamine-1-phosphate uridylyltransferase, EC 2.7.7.23
   UTP + N-Acetyl-D-glucosamine1-phosphate ⇌ PPi + UDP-N-acetylglucosamine  (cytosol)

3. Phosphoenolpyruvate:UDP-N-acetyl-D-glucosamine 1-carboxyvinyl-transferase, EC 2.5.1.7
   Phosphoenolpyruvate + UDP-N-acetylglucosamine → Phosphate + UDP-N-acetylglucosamine enolpyruvate  (cytosol)
   Genes: NOEMGP_05075 or NOEMGP_15405

4. UDP-N-acetylmuramate:NADP+ oxidoreductase, EC 1.3.1.98, 1.1.1.158
   H+ + NADH + UDP-N-acetylglucosamine enolpyruvate → NAD + UDP-MurNAc  (cytosol)
   Genes: NOEMGP_18610

5. UDP-N-acetylmuramate:NADP+ oxidoreductase, EC 1.3.1.98, 1.1.1.158
   H+ + NADPH + UDP-N-acetylglucosamine enolpyruvate → NADP + UDP-MurNAc  (cytosol)
   Genes: NOEMGP_18610

6. N-Acetyl-D-glucosamine-6-phosphate amidohydrolase, EC 3.5.1.25, 3.5.1.80
   H2O + N-Acetyl-D-glucosamine 6-phosphate → Acetate + D-Glucosamine phosphate  (cytosol)
   Genes: NOEMGP_12120

7. N-Acetyl-D-galactosamine 6-phosphate amidohydrolase, EC 3.5.1.25, 3.5.1.80
   H2O + N-Acetyl-D-galactosamine 6-phosphate ⇌ Acetate + D-Galactosamine 6-phosphate  (cytosol)
   Genes: NOEMGP_12120

8. D-Glucosamine 1-phosphate 1,6-phosphomutase, EC 5.4.2.10
   D-Glucosamine1-phosphate ⇌ D-Glucosamine phosphate  (cytosol)
   Genes: NOEMGP_10765

9. beta-D-Galactosyl-1,4-beta-D-glucosylceramide N-acetylhexosaminohydrolase, EC 3.2.1.52, 3.2.1.29, 3.2.1.30
   H2O + GA2 → LacCer + N-Acetyl-D-chondrosamine  (cytosol)
   Genes: NOEMGP_09790

10. Trihexosylceramide N-acetylhexosaminohydrolase, EC 3.2.1.52, 3.2.1.29, 3.2.1.30
   H2O + Globoside → N-Acetyl-D-chondrosamine + Trihexosylceramide  (cytosol)
   Genes: NOEMGP_09790

11. N-Acetyl-D-galactosaminyl-(N-acetylneuraminyl)-D-galactosyl-D- glucosylceramide N-acetylhexosaminohydrolase, EC 3.2.1.52, 3.2.1.29, 3.2.1.30
   H2O + GM2 → N-Acetyl-D-chondrosamine + GM3  (cytosol)
   Genes: NOEMGP_09790

12. chitobiose N-acetylglucosaminohydrolase, EC 3.2.1.52, 3.2.1.29, 3.2.1.30
   H2O + Chitobiose → 2 N-Acetyl-beta-D-glucosamine  (cytosol)
   Genes: NOEMGP_09790

13. beta-D-Galactosyl-1,4-beta-D-glucosylceramide N-acetylhexosaminohydrolase, EC 3.2.1.52, 3.2.1.29, 3.2.1.30
   H2O + GA2 → LacCer + N-Acetyl-beta-D-galactosamine  (cytosol)
   Genes: NOEMGP_09790

14. Trihexosylceramide N-acetylhexosaminohydrolase, EC 3.2.1.52, 3.2.1.29, 3.2.1.30
   H2O + Globoside → Trihexosylceramide + N-Acetyl-beta-D-galactosamine  (cytosol)
   Genes: NOEMGP_09790

15. N-Acetyl-D-galactosaminyl-(N-acetylneuraminyl)-D-galactosyl-D- glucosylceramide N-acetylhexosaminohydrolase, EC 3.2.1.52, 3.2.1.29, 3.2.1.30
   H2O + GM2 → GM3 + N-Acetyl-beta-D-galactosamine  (cytosol)
   Genes: NOEMGP_09790

Subsystem: peptidoglycan recycling I